KBase model GCF_000015505.1: Lipopolysaccharide biosynthesis
Organism: Polaromonas naphthalenivorans CJ2
18 reactions and 14 genes.
The model file names no subsystems; reactions are grouped by the subsystem or pathway that their identifiers have in BiGG, VMH, KEGG or MetaCyc, so a group may be only a fragment of its pathway.

- H2O + Phosphoenolpyruvate + D-Arabinose5-phosphate → Phosphate + 3-Deoxy-D-manno-octulosonate8-phosphate in the cytosol. phosphoenolpyruvate:D-arabinose-5-phosphate C-(1-carboxyvinyl)transferase (phosphate-hydrolysing, 2-carboxy-2-oxoethyl-forming) (EC 2.5.1.55, 4.1.2.16), encoded by PNAP_RS05935.
- H2O + 3-Deoxy-D-manno-octulosonate8-phosphate → Phosphate + KDO in the cytosol. 3-Deoxy-D-manno-octulosonate-8-phosphate 8-phosphohydrolase (EC 3.1.3.45), encoded by PNAP_RS20470.
- CTP + KDO → PPi + H+ + CMP-KDO in the cytosol. CTP:3-deoxy-D-manno-octulosonate cytidylyltransferase (EC 2.7.7.38), encoded by PNAP_RS09630.
- CMP-KDO + KDO-lipid IV(A) ⇌ CMP + H+ + kdo2-lipid iva in the cytosol. CMP-3-deoxy-D-manno-oct-2-ulosonate:(KDO)-lipid IVA 3-deoxy-D-manno-oct-2-ulosonate transferase (EC 2.4.99.13), encoded by PNAP_RS05560.
- kdo2-lipid iva + Dodecanoyl-ACP → Lauroyl-KDO2-lipid IV(A) + ACP in the cytosol. Endotoxin Synthesis (lauroyl transferase) (EC 2.3.1.-, 2.3.1.241), encoded by PNAP_RS03275 and PNAP_RS03280.
- Lauroyl-KDO2-lipid IV(A) + Myristoyl-ACP → kdo2-lipid a + ACP in the cytosol. Endotoxin Synthesis (myristoyl transferase) (EC 2.3.1.-), no gene assigned.
- CMP-KDO + Lipid IV(A) ⇌ CMP + H+ + KDO-lipid IV(A) in the cytosol. CMP-3-deoxy-D-manno-oct-2-ulosonate:lipid IVA 3-deoxy-D-manno-oct-2-ulosonate transferase (EC 2.4.99.12), encoded by PNAP_RS05560.
- UDP-N-acetylglucosamine + H+ + HMA → UDP-3-O-(beta-hydroxymyristoyl)-N-acetylglucosamine + ACP in the cytosol. (R)-3-Hydroxytetradecanoly-[acyl-carrier-protein]:UDP-N-acetyl-glucosamine 3-O-(3-hydroxytetradecanoyl)transferase (EC 2.3.1.129), encoded by PNAP_RS08860.
- H2O + UDP-3-O-(beta-hydroxymyristoyl)-N-acetylglucosamine ⇌ Acetate + UDP-3-O-(beta-hydroxymyristoyl)-D-glucosamine in the cytosol. UDP-3-O-[(3R)-3-hydroxymyristoyl]-N-acetylglucosamine amidohydrolase (EC 3.5.1.108), encoded by PNAP_RS17030.
- UDP-3-O-(beta-hydroxymyristoyl)-D-glucosamine + HMA → UDP-2,3-bis(3-hydroxytetradecanoyl)glucosamine + ACP in the cytosol. (3R)-3-hydroxymyristoyl-[acyl-carrier protein]:UDP-3-O-[(3R)-3-hydroxymyristoyl]-alpha-D-glucosamine N-acetyltransferase (EC 2.3.1.191), encoded by PNAP_RS08850.
- UDP-2,3-bis(3-hydroxytetradecanoyl)glucosamine + Lipid X ⇌ UDP + Lipid A disaccharide in the cytosol. UDP-2,3-bis(3-hydroxytetradecanoyl)glucosamine:2,3-bis-(3-hydroxytetradecanoyl)-alpha-D-glucosaminyl-1-phosphate 2,3-bis(3-hydroxytetradecanoyl)-glucosaminyltransferase (EC 2.4.1.182), encoded by PNAP_RS08865.
- ATP + Lipid A disaccharide ⇌ ADP + H+ + Lipid IV(A) in the cytosol. ATP:2,3,2',3'-tetrakis(3-hydroxytetradecanoyl)-D-glucosaminyl-beta-D-1,6-glucosaminyl-alpha-phosphate 4-O'-phosphotransferase (EC 2.7.1.130), encoded by PNAP_RS09640.
- H2O + UDP-2,3-bis(3-hydroxytetradecanoyl)glucosamine → 2 H+ + UMP + Lipid X in the cytosol. UDP-2,3-bis[(3R)-3-hydroxymyristoyl]-alpha-D-glucosamine 2,3-bis[(3R)-3-hydroxymyristoyl]-beta-D-glucosaminyl 1-phosphate phosphohydrolase (EC 3.6.1.54), encoded by PNAP_RS14470.
- Sedoheptulose7-phosphate → D-Glycero-D-manno-heptose7-phosphate in the cytosol. D-glycero-beta-D-manno-heptose-7-phosphate aldose-ketose-isomerase (EC 5.3.1.28), no gene assigned.
- ATP + D-Glycero-D-manno-heptose7-phosphate → ADP + H+ + D-Glycero-D-manno-heptose1-7-bisphosphate in the cytosol. ATP:D-glycero-beta-D-manno-heptose 7-phosphate 1-phosphotransferase (EC 2.7.1.167), no gene assigned.
- H2O + D-Glycero-D-manno-heptose1-7-bisphosphate → Phosphate + D-Glycero-D-manno-heptose1-phosphate in the cytosol. D-glycero-beta-D-manno-heptose 1,7-bisphosphate 7-phosphohydrolase (EC 3.1.3.82), encoded by PNAP_RS02210.
- ATP + D-Glycero-D-manno-heptose1-phosphate → PPi + ADP-D-glycero-D-manno-heptose in the cytosol. ATP:D-glycero-beta-D-manno-heptose 1-phosphate adenylyltransferase (EC 2.7.7.70), no gene assigned.
- ADP-D-glycero-D-manno-heptose ⇌ ADP-L-glycero-D-manno-heptose in the cytosol. ADP-D-glycero-D-manno-heptose 6-epimerase (EC 5.1.3.20), encoded by PNAP_RS13990.

Genes: PNAP_RS09640, PNAP_RS05935, PNAP_RS20470, PNAP_RS02210, PNAP_RS08865, PNAP_RS08850, PNAP_RS17030, PNAP_RS09630, PNAP_RS03275, PNAP_RS03280, PNAP_RS05560, PNAP_RS08860, PNAP_RS14470, PNAP_RS13990